# Biosynthesis of secondary metabolites - Arabidopsis thaliana (thale cress) (part 3 of 6)
KEGG pathway ath01110
Organism: Arabidopsis thaliana (thale cress) (Eukaryotes > Plants > Eudicots > Mustard family)

Flavonoid biosynthesis, naringenin => pelargonidin (module M00138, complete in this genome)
2) Dihydrokaempferol <=> cis-3,4-Leucopelargonidin. cis-3,4-Leucopelargonidin + NADP+ <=> Dihydrokaempferol + NADPH + H+ (R03123, EC 1.1.1.219). Catalysed by bifunctional dihydroflavonol 4-reductase/flavanone 4-reductase: DFR (AT5G42800).
3) cis-3,4-Leucopelargonidin <=> Pelargonidin. cis-3,4-Leucopelargonidin + 2-Oxoglutarate + Oxygen <=> Pelargonidin + Succinate + CO2 + 2 H2O (R04276, EC 1.14.20.4). Catalysed by anthocyanidin synthase: AT4G22870, LDOX (AT4G22880).

Cysteine biosynthesis, serine => cysteine (module M00021, complete in this genome)
1) L-Serine <=> O-Acetyl-L-serine. L-Serine + Acetyl-CoA <=> O-Acetyl-L-serine + CoA (R00586, EC 2.3.1.30). Catalysed by serine O-acetyltransferase: SERAT2;1 (AT1G55920), ATSERAT3;1 (AT2G17640), SERAT2;2 (AT3G13110), SERAT3;2 (AT4G35640), SERAT1;1 (AT5G56760).
2) O-Acetyl-L-serine + Hydrogen sulfide <=> L-Cysteine. O-Acetyl-L-serine + Hydrogen sulfide <=> L-Cysteine + Acetate (R00897, EC 2.5.1.47). Catalysed by cysteine synthase: AT1G55880, OASB (AT2G43750), CYSD1 (AT3G04940), OASA2 (AT3G22460), OASC (AT3G59760), OASA1 (AT4G14880), CYSD2 (AT5G28020), DES1 (AT5G28030); L-3-cyanoalanine synthase/ cysteine synthase: CYSC1 (AT3G61440).

Plastoquinone biosynthesis, homogentisate + solanesyl-PP => plastoquinol (module M00933, complete in this genome)
1) Homogentisate + all-trans-Nonaprenyl diphosphate <=> 2-Methyl-6-solanyl-1,4-benzoquinol. Homogentisate + all-trans-Nonaprenyl diphosphate <=> 2-Methyl-6-solanyl-1,4-benzoquinol + Diphosphate + CO2 (R08782, EC 2.5.1.117). Catalysed by homogentisate solanesyltransferase: HST (AT3G11945).
2) 2-Methyl-6-solanyl-1,4-benzoquinol <=> Plastoquinol-9. S-Adenosyl-L-methionine + 2-Methyl-6-solanyl-1,4-benzoquinol <=> S-Adenosyl-L-homocysteine + Plastoquinol-9 (R10709, EC 2.1.1.295). Catalysed by MPBQ/MSBQ methyltransferase: APG1.

Siroheme biosynthesis, glutamyl-tRNA => siroheme (module M00846, partly present)
1) L-Glutamyl-tRNA(Glu) <=> (S)-4-Amino-5-oxopentanoate. Reaction R04109 (HEMA2, HEMA1, HEMA3), as in step 2 of module M00121.
2) (S)-4-Amino-5-oxopentanoate <=> 5-Aminolevulinate. Reaction R02272 (GSA2, GSA1), as in step 3 of module M00121.
3) 5-Aminolevulinate <=> Porphobilinogen. Reaction R00036 (hemb2, HEMB1), as in step 4 of module M00121.
4) Porphobilinogen <=> Hydroxymethylbilane. Reaction R00084 (HEMC), as in step 5 of module M00121.
5) Hydroxymethylbilane <=> Uroporphyrinogen III. Reaction R03165 (HEMD), as in step 6 of module M00121.
6) Uroporphyrinogen III <=> Precorrin 2. 2 S-Adenosyl-L-methionine + Uroporphyrinogen III <=> 2 S-Adenosyl-L-homocysteine + Precorrin 2 (R03194, EC 2.1.1.107). Catalysed by uroporphyrin-III C-methyltransferase: UPM1 (AT5G40850).
7) Precorrin 2 <=> Sirohydrochlorin. Reaction R03947. No gene is listed for this step.
8) Sirohydrochlorin <=> Siroheme. Siroheme + 2 H+ <=> Fe2+ + Sirohydrochlorin (R02864, EC 4.99.1.4). Catalysed by sirohydrochlorin ferrochelatase: SIRB (AT1G50170).

Castasterone biosynthesis, plants, campesterol => castasterone (module M00371, partly present)
1) Campesterol <=> 22alpha-Hydroxy-campesterol. Campesterol + Oxygen + [Reduced NADPH---hemoprotein reductase] <=> 22alpha-Hydroxy-campesterol + [Oxidized NADPH---hemoprotein reductase] + H2O (R07445, EC 1.14.14.178). Catalysed by steroid 22S-hydroxylase: DWF4 (AT3G50660); steroid 22S-hydroxylase: CYP724A1 (AT5G14400).
2) 22alpha-Hydroxy-campesterol <=> (22S)-22-Hydroxycampest-4-en-3-one. 22alpha-Hydroxy-campesterol + [Reduced NADPH---hemoprotein reductase] + Oxygen <=> (22S)-22-Hydroxycampest-4-en-3-one + [Oxidized NADPH---hemoprotein reductase] + 2 H2O (R07446, EC 1.14.19.79). Catalysed by 3beta,22alpha-dihydroxysteroid 3-dehydrogenase: CPD (AT5G05690).
3) (22S)-22-Hydroxycampest-4-en-3-one <=> 22alpha-Hydroxy-5alpha-campestan-3-one. (22S)-22-Hydroxycampest-4-en-3-one + NADPH + H+ <=> 22alpha-Hydroxy-5alpha-campestan-3-one + NADP+ (R07447, EC 1.3.1.22). Catalysed by steroid 5-alpha-reductase: DET2 (AT2G38050).
4) 22alpha-Hydroxy-5alpha-campestan-3-one <=> 3-Dehydro-6-deoxoteasterone. 22alpha-Hydroxy-5alpha-campestan-3-one + [Reduced NADPH---hemoprotein reductase] + Oxygen <=> 3-Dehydro-6-deoxoteasterone + [Oxidized NADPH---hemoprotein reductase] + H2O (R07791, EC 1.14.14.147). Catalysed by 3-epi-6-deoxocathasterone 23-monooxygenase: ROT3 (AT4G36380); 3-epi-6-deoxocathasterone 23-monooxygenase: CYP90D1 (AT3G13730).
5) 3-Dehydro-6-deoxoteasterone => 6-Deoxotyphasterol. Reaction R07473. No gene is listed for this step.
6) 6-Deoxotyphasterol <=> 6-Deoxocastasterone. Reaction R07474. No gene is listed for this step.
7) 6-Deoxocastasterone <=> 6alpha-Hydroxycastasterone. 6-Deoxocastasterone + Oxygen + [Reduced NADPH---hemoprotein reductase] <=> 6alpha-Hydroxycastasterone + H2O + [Oxidized NADPH---hemoprotein reductase] (R07450, EC 1.14.14.179). Catalysed by brassinosteroid 6-oxygenase: BR6OX1 (AT5G38970); brassinosteroid 6-oxygenase / brassinolide synthase: BR6OX2 (AT3G30180).
8) 6alpha-Hydroxycastasterone <=> Castasterone. 6alpha-Hydroxycastasterone + Oxygen + [Reduced NADPH---hemoprotein reductase] <=> Castasterone + 2 H2O + [Oxidized NADPH---hemoprotein reductase] (R07451, EC 1.14.14.179). Catalysed by brassinosteroid 6-oxygenase: BR6OX1; brassinosteroid 6-oxygenase / brassinolide synthase: BR6OX2.

Ornithine-ammonia cycle (module M00978, partly present)
1) Ammonia <=> L-Glutamine. ATP + L-Glutamate + Ammonia <=> ADP + Orthophosphate + L-Glutamine (R00253, EC 6.3.1.2). Catalysed by glutamine synthetase: GLN1;5 (AT1G48470), GSR2 (AT1G66200), GLN1.3 (AT3G17820), GLN1;4 (AT5G16570), GS2 (AT5G35630), GSR_1 (AT5G37600).
2) L-Glutamine <=> Carbamoyl phosphate. 2 ATP + L-Glutamine + HCO3- + H2O <=> 2 ADP + Orthophosphate + L-Glutamate + Carbamoyl phosphate (R00575, EC 6.3.5.5). Catalysed by carbamoyl-phosphate synthase large subunit: CARB (AT1G29900); carbamoyl-phosphate synthase small subunit: CARA (AT3G27740).
3) Carbamoyl phosphate <=> L-Citrulline. Carbamoyl phosphate + L-Ornithine <=> Orthophosphate + L-Citrulline (R01398, EC 2.1.3.3). Catalysed by ornithine carbamoyltransferase: OTC (AT1G75330).
4) L-Citrulline <=> N-(L-Arginino)succinate. ATP + L-Citrulline + L-Aspartate <=> AMP + Diphosphate + N-(L-Arginino)succinate (R01954, EC 6.3.4.5). Catalysed by argininosuccinate synthase: AT4G24830.
5) N-(L-Arginino)succinate <=> L-Arginine. N-(L-Arginino)succinate <=> Fumarate + L-Arginine (R01086, EC 4.3.2.1). Catalysed by argininosuccinate lyase: AT5G10920.
6) L-Arginine <=> CO2 + Ammonia. Reaction R13308. No gene is listed for this step.

Pantothenate biosynthesis, valine/L-aspartate => pantothenate (module M00119, partly present)
1) L-Valine <=> 3-Methyl-2-oxobutanoic acid. Reaction R01214 (BCAT-1, BCAT-2, BCAT7, AT1G50110, BCAT3, ATBCAT-5), as in step 5 of module M00019.
2) 3-Methyl-2-oxobutanoic acid <=> 2-Dehydropantoate. 5,10-Methylenetetrahydrofolate + 3-Methyl-2-oxobutanoic acid + H2O <=> Tetrahydrofolate + 2-Dehydropantoate (R01226, EC 2.1.2.11). Catalysed by 3-methyl-2-oxobutanoate hydroxymethyltransferase: KPHMT1 (AT2G46110), PANB2 (AT3G61530).
3) 2-Dehydropantoate <=> (R)-Pantoate. Reaction R02472. No gene is listed for this step.
4) New starting compound: L-Aspartate <=> beta-Alanine. L-Aspartate <=> beta-Alanine + CO2 (R00489, EC 4.1.1.15). Catalysed by glutamate decarboxylase: GAD2 (AT1G65960), GAD3 (AT2G02000), GAD4 (AT2G02010), GAD5 (AT3G17760), GAD (AT5G17330).
5) (R)-Pantoate + beta-Alanine <=> Pantothenate. ATP + (R)-Pantoate + beta-Alanine <=> AMP + Diphosphate + Pantothenate (R02473, EC 6.3.2.1). Catalysed by pantoate--beta-alanine ligase: PANC (AT5G48840).

Trehalose biosynthesis, D-glucose-1P => trehalose (module M00565, partly present)
1) D-Glucose 1-phosphate <=> ADP-glucose. ATP + D-Glucose 1-phosphate <=> Diphosphate + ADP-glucose (R00948, EC 2.7.7.27). Catalysed by glucose-1-phosphate adenylyltransferase: APS2 (AT1G05610), APL2 (AT1G27680), APL4 (AT2G21590), APL3 (AT4G39210), APL1 (AT5G19220), ADG1 (AT5G48300).
2) ADP-glucose <=> Amylose. ADP-glucose + Amylose <=> ADP + Amylose (R02421, EC 2.4.1.21, 2.4.1.242). Catalysed by starch synthase: SS3 (AT1G11720), SS2 (AT3G01180), SS4 (AT4G18240), SS1 (AT5G24300); granule-bound starch synthase: GBSS1 (AT1G32900).
3) Amylose <=> Starch (R02110, EC 2.4.1.18). Catalysed by 1,4-alpha-glucan branching enzyme: SBE2.1 (AT2G36390), EMB2729 (AT3G20440), SBE2.2 (AT5G03650).
4) Starch <=> Maltodextrin. Starch + n H2O <=> (n+1) Maltodextrin (R11261, EC 3.2.1.68). Catalysed by isoamylase: DBE1 (AT1G03310), ISA1 (AT2G39930), ISA3 (AT4G09020).
5) Maltodextrin <=> 1-alpha-D-[(1->4)-alpha-D-Glucosyl](n-1)-alpha-D-glucopyranoside. Reaction R01824. No gene is listed for this step.
6) 1-alpha-D-[(1->4)-alpha-D-Glucosyl](n-1)-alpha-D-glucopyranoside <=> alpha,alpha-Trehalose. Reaction R11256. No gene is listed for this step.

Mugineic acid biosynthesis, methionine => 3-epihydroxymugineic acid (module M00953, partly present)
1) L-Methionine <=> S-Adenosyl-L-methionine. Reaction R00177 (SAM1, MAT3, MTO3, SAM-2), as in step 1 of module M00368.
2) S-Adenosyl-L-methionine <=> Nicotianamine. 3 S-Adenosyl-L-methionine <=> 3 5'-Methylthioadenosine + Nicotianamine (R00075, EC 2.5.1.43). Catalysed by nicotianamine synthase: NAS3 (AT1G09240), NAS4 (AT1G56430), NAS1 (AT5G04950), NAS2 (AT5G56080).
3) Nicotianamine <=> 3''-Deamino-3''-oxonicotianamine. Reaction R07277. No gene is listed for this step.
4) 3''-Deamino-3''-oxonicotianamine <=> 2'-Deoxymugineic acid. 2'-Deoxymugineic acid + NAD+ <=> 3''-Deamino-3''-oxonicotianamine + NADH + H+ (R07141, EC 1.1.1.285). Catalysed by 3''-deamino-3''-oxonicotianamine reductase: AT1G59950, AT1G59960. Alternatively: 2'-Deoxymugineic acid + NADP+ <=> 3''-Deamino-3''-oxonicotianamine + NADPH + H+ (R07142, EC 1.1.1.285). Catalysed by 3''-deamino-3''-oxonicotianamine reductase: AT1G59950, AT1G59960.
5) 2'-Deoxymugineic acid <=> Mugineic acid. Reaction R07185. No gene is listed for this step.
6) Mugineic acid <=> 3-Epihydroxymugineic acid. Reaction R07186. No gene is listed for this step.
7) From the product of step 4: 2'-Deoxymugineic acid <=> 3-Epihydroxy-2'-deoxymugineic acid. Reaction R07187. No gene is listed for this step.
8) 3-Epihydroxy-2'-deoxymugineic acid <=> 3-Epihydroxymugineic acid. Reaction R12826. No gene is listed for this step.

Phenylalanine biosynthesis, chorismate => phenylpyruvate => phenylalanine (module M00024, partly present)
1) Chorismate <=> Prephenate. Reaction R01715 (CM3, CM1, CM2), as in step 1 of module M00040.
2) Prephenate <=> Phenylpyruvate. Prephenate <=> Phenylpyruvate + H2O + CO2 (R01373, EC 4.2.1.51, 4.2.1.91). Catalysed by arogenate/prephenate dehydratase: ADT6 (AT1G08250), ADT1 (AT1G11790), PD1 (AT2G27820), ADT2 (AT3G07630), ADT4 (AT3G44720), ADT5 (AT5G22630).
3) Phenylpyruvate <=> L-Phenylalanine. L-Phenylalanine + 2-Oxoglutarate <=> Phenylpyruvate + L-Glutamate (R00694, EC 2.6.1.1, 2.6.1.5, 2.6.1.9). Catalysed by aspartate aminotransferase, chloroplastic: ASP5 (AT4G31990); tyrosine aminotransferase: TAT3 (AT2G24850), AT4G23590, AT4G28410, AT4G28420, AT5G36160, TAT7 (AT5G53970); histidinol-phosphate aminotransferase: HISN6B, HPA1; aspartate aminotransferase, cytoplasmic: ASP4 (AT1G62800), ASP3 (AT5G11520), ASP2 (AT5G19550); aspartate aminotransferase, mitochondrial: ASP1 (AT2G30970); bifunctional aspartate aminotransferase and glutamate/aspartate-prephenate aminotransferase: AAT.

Melatonin biosynthesis, plants, tryptophan => serotonin => melatonin (module M00936, partly present)
1) L-Tryptophan <=> Tryptamine. L-Tryptophan <=> Tryptamine + CO2 (R00685, EC 4.1.1.105, 4.1.1.28). Catalysed by aromatic-L-amino-acid/L-tryptophan decarboxylase: AAS (AT2G20340).
2) Tryptamine <=> Serotonin. Reaction R12659. No gene is listed for this step.
3) Serotonin <=> N-Acetylserotonin. Acetyl-CoA + Serotonin <=> CoA + N-Acetylserotonin (R02911, EC 2.3.1.87). Catalysed by aralkylamine N-acetyltransferase: AT1G26220, NSI (AT1G32070).
4) N-Acetylserotonin <=> Melatonin. S-Adenosyl-L-methionine + N-Acetylserotonin <=> S-Adenosyl-L-homocysteine + Melatonin (R03130, EC 2.1.1.4). Catalysed by caffeic acid 3-O-methyltransferase / acetylserotonin O-methyltransferase / flavone 3'-O-methyltransferase: OMT1; acetylserotonin O-methyltransferase, plant: AT4G35150, AT4G35160.

Flavanone biosynthesis, p-coumaroyl-CoA => liquiritigenin (module M00940, partly present)
1) p-Coumaroyl-CoA <=> Isoliquiritigenin. p-Coumaroyl-CoA + 3 Malonyl-CoA + NADPH + H+ <=> Isoliquiritigenin + 4 CoA + 3 CO2 + NADP+ + H2O (R06568, EC 2.3.1.170). Catalysed by chalcone synthase: TT4.
2) Isoliquiritigenin <=> Liquiritigenin (R06556, EC 5.5.1.6). Catalysed by chalcone isomerase: TT5, CHIL, AT5G66220.

Further reactions
- trans,trans-Farnesyl diphosphate <=> Presqualene diphosphate. 2 trans,trans-Farnesyl diphosphate <=> Diphosphate + Presqualene diphosphate (R00702, EC 2.5.1.21). Catalysed by farnesyl-diphosphate farnesyltransferase: SQS1 (AT4G34640), SQS2 (AT4G34650).
- Presqualene diphosphate <=> Squalene. Presqualene diphosphate + NADPH + H+ <=> Diphosphate + Squalene + NADP+ (R02872, EC 2.5.1.21). Catalysed by farnesyl-diphosphate farnesyltransferase: SQS1, SQS2.
- Squalene <=> (S)-2,3-Epoxysqualene. Squalene + Oxygen + [Reduced NADPH---hemoprotein reductase] <=> (S)-2,3-Epoxysqualene + [Oxidized NADPH---hemoprotein reductase] + H2O (R02874, EC 1.14.14.17). Catalysed by squalene monooxygenase: XF1 (AT1G58440), SQE2 (AT2G22830), SQE3 (AT4G37760), SQP2 (AT5G24140), SQP1 (AT5G24150), SQE6 (AT5G24160).
- (S)-2,3-Epoxysqualene <=> Lanosterol (R03199, EC 5.4.99.7). Catalysed by lanosterol synthase: LAS1 (AT3G45130).
- Lanosterol <=> 4,4-Dimethyl-5alpha-cholesta-8,14,24-trien-3beta-ol. Lanosterol + 3 [Reduced NADPH---hemoprotein reductase] + 3 Oxygen <=> 4,4-Dimethyl-5alpha-cholesta-8,14,24-trien-3beta-ol + Formate + 3 [Oxidized NADPH---hemoprotein reductase] + 4 H2O (R05640, EC 1.14.14.154). Catalysed by sterol 14alpha-demethylase: CYP51G1.
- 4,4-Dimethyl-5alpha-cholesta-8,14,24-trien-3beta-ol <=> 14-Demethyllanosterol. 14-Demethyllanosterol + NADP+ <=> 4,4-Dimethyl-5alpha-cholesta-8,14,24-trien-3beta-ol + NADPH + H+ (R05639, EC 1.3.1.70). Catalysed by Delta14-sterol reductase: FK.
- Zymosterol <=> Fecosterol. S-Adenosyl-L-methionine + Zymosterol <=> S-Adenosyl-L-homocysteine + Fecosterol (R04427, EC 2.1.1.41). Catalysed by sterol 24-C-methyltransferase: SMT1.
- Vindoline + Catharanthine <=> 3',4'-Anhydrovinblastine (R05858). Catalysed by peroxidase PRX1: AT1G71695.
- Isopentenyl phosphate <=> Isopentenyl diphosphate. ATP + Isopentenyl phosphate <=> ADP + Isopentenyl diphosphate (R10093, EC 2.7.4.26). Catalysed by isopentenyl phosphate kinase: AT1G26640.
- (S)-2,3-Epoxysqualene <=> beta-Amyrin (R06469, EC 5.4.99.39). Catalysed by beta-amyrin synthase: BAS (AT1G78950); lupeol synthase 2: LUP2 (AT1G78960).
- beta-Amyrin <=> Oleanolic acid. beta-Amyrin + 3 Oxygen + 3 [Reduced NADPH---hemoprotein reductase] <=> Oleanolic acid + 3 [Oxidized NADPH---hemoprotein reductase] + 4 H2O (R10924, EC 1.14.14.126). Catalysed by beta-amyrin 28-monooxygenase: CYP716A1 (AT5G36110), AT5G36130, CYP716A2 (AT5G36140).
- (+)-Pinoresinol <=> Lariciresinol. Lariciresinol + NADP+ <=> (+)-Pinoresinol + NADPH + H+ (R10225, EC 1.23.1.1). Catalysed by pinoresinol/lariciresinol reductase: PRR1 (AT1G32100), PRR2 (AT4G13660).
- Lariciresinol <=> Secoisolariciresinol. Secoisolariciresinol + NADP+ <=> Lariciresinol + NADPH + H+ (R10226, EC 1.23.1.2). Catalysed by pinoresinol/lariciresinol reductase: PRR1, PRR2.
- 4-Hydroxybenzoate + all-trans-Polyprenyl diphosphate <=> 4-Hydroxy-3-polyprenylbenzoate. all-trans-Polyprenyl diphosphate + 4-Hydroxybenzoate <=> 4-Hydroxy-3-polyprenylbenzoate + Diphosphate (R05000, EC 2.5.1.39). Catalysed by 4-hydroxybenzoate polyprenyltransferase: PPT1 (AT4G23660).
- 2-Methoxy-6-all-trans-polyprenyl-1,4-benzoquinol <=> 5-Methoxy-2-methyl-3-(all-trans-polyprenyl)benzene-1,4-diol. S-Adenosyl-L-methionine + 2-Methoxy-6-all-trans-polyprenyl-1,4-benzoquinol <=> S-Adenosyl-L-homocysteine + 5-Methoxy-2-methyl-3-(all-trans-polyprenyl)benzene-1,4-diol (R09737, EC 2.1.1.201). Catalysed by 2-methoxy-6-polyprenyl-1,4-benzoquinol methylase: AT5G57300.
- 3,4-Dihydroxy-L-phenylalanine <=> 4,5-seco-Dopa. 3,4-Dihydroxy-L-phenylalanine + Oxygen <=> 4,5-seco-Dopa (R08836, EC 1.13.11.-). Catalysed by 4,5-DOPA dioxygenase extradiol: LigB (AT4G15093).
- Indoleglycerol phosphate <=> Indole. Indoleglycerol phosphate <=> Indole + D-Glyceraldehyde 3-phosphate (R02340, EC 4.2.1.20). Catalysed by tryptophan synthase alpha chain: TSA1, AT4G02610; tryptophan synthase beta chain: TSB2, AT5G28237, TSB1; tryptophan synthase beta chain: TSBtype2.
- Tryptamine + Secologanin <=> 3-alpha(S)-Strictosidine. 3-alpha(S)-Strictosidine + H2O <=> Tryptamine + Secologanin (R03738, EC 3.5.99.13). Catalysed by strictosidine synthase: SS3 (AT1G74000), AT1G74010, SS2 (AT1G74020).
- Canthaxanthin <=> Phoenicoxanthin. Canthaxanthin + 2 Reduced ferredoxin + H+ + Oxygen <=> Phoenicoxanthin + 2 Oxidized ferredoxin + H2O (R07568, EC 1.14.15.24). Catalysed by beta-carotene 3-hydroxylase: BETA-OHASE_1, BETA-OHASE_2.
- Phoenicoxanthin <=> Astaxanthin. Phoenicoxanthin + 2 Reduced ferredoxin + H+ + Oxygen <=> Astaxanthin + 2 Oxidized ferredoxin + H2O (R07572, EC 1.14.15.24). Catalysed by beta-carotene 3-hydroxylase: BETA-OHASE_1, BETA-OHASE_2.
- L-Arogenate <=> L-Phenylalanine. L-Arogenate <=> L-Phenylalanine + H2O + CO2 (R00691, EC 4.2.1.51, 4.2.1.91). Catalysed by arogenate/prephenate dehydratase: ADT6, ADT1, PD1, ADT2, ADT4, ADT5.
- L-Glutamate + L-Cysteine => gamma-L-Glutamyl-L-cysteine. ATP + L-Glutamate + L-Cysteine <=> ADP + Orthophosphate + gamma-L-Glutamyl-L-cysteine (R00894, EC 6.3.2.2). Catalysed by glutamate---cysteine ligase: GSH1 (AT4G23100).
- (S)-2,3-Epoxysqualene <=> Lupeol (R06466, EC 5.4.99.41). Catalysed by lupeol synthase 2: LUP2; lupeol synthase 1: LUP1 (AT1G78970).
- (S)-2,3-Epoxysqualene <=> Thalianol (R09709, EC 5.4.99.31). Catalysed by thalianol synthase: THAS1 (AT5G48010).
- (S)-2,3-Epoxysqualene <=> Marneral (R09913, EC 5.4.99.53). Catalysed by marneral synthase: MRN1 (AT5G42600).
- beta-Sitosterol <=> Stigmasterol. beta-Sitosterol + NADPH + H+ + Oxygen <=> Stigmasterol + NADP+ + 2 H2O (R07489, EC 1.14.19.41). Catalysed by sterol 22-desaturase: CYP710A3 (AT2G28850), CYP710A4 (AT2G28860), CYP710A2 (AT2G34490), CYP710A1 (AT2G34500).
- 24-Methylenecholesterol <=> 24-epi-Campesterol. 24-Methylenecholesterol + NADPH + H+ <=> 24-epi-Campesterol + NADP+ (R11096, EC 1.3.1.-). Catalysed by Delta24-sterol reductase: DWF1.
- 24-epi-Campesterol <=> Brassicasterol. 24-epi-Campesterol + NADPH + H+ + Oxygen <=> Brassicasterol + NADP+ + 2 H2O (R11097, EC 1.14.19.41). Catalysed by sterol 22-desaturase: CYP710A3, CYP710A4, CYP710A2, CYP710A1.
- Campest-4-en-3-one <=> 5alpha-Campestan-3-one. Campest-4-en-3-one + NADPH + H+ <=> 5alpha-Campestan-3-one + NADP+ (R07429, EC 1.3.1.22). Catalysed by steroid 5-alpha-reductase: DET2.
- Campestanol <=> 6-Deoxocathasterone. Campestanol + Oxygen + [Reduced NADPH---hemoprotein reductase] <=> 6-Deoxocathasterone + [Oxidized NADPH---hemoprotein reductase] + H2O (R07454, EC 1.14.14.178). Catalysed by steroid 22S-hydroxylase: DWF4; steroid 22S-hydroxylase: CYP724A1.
- 6-Deoxocathasterone <=> 6-Deoxoteasterone. 6-Deoxocathasterone + Oxygen <=> 6-Deoxoteasterone + H2O (R07448, EC 1.14.-.-). Catalysed by 3-epi-6-deoxocathasterone 23-monooxygenase: ROT3; 3-epi-6-deoxocathasterone 23-monooxygenase: CYP90D1.
- 6-Deoxoteasterone <=> 3-Dehydro-6-deoxoteasterone. 6-Deoxoteasterone + [Reduced NADPH---hemoprotein reductase] + Oxygen <=> 3-Dehydro-6-deoxoteasterone + [Oxidized NADPH---hemoprotein reductase] + 2 H2O (R12965, EC 1.14.19.79). Catalysed by 3beta,22alpha-dihydroxysteroid 3-dehydrogenase: CPD.
- 6-Oxocampestanol <=> Cathasterone. 6-Oxocampestanol + Oxygen + NADPH <=> Cathasterone + NADP+ + H2O (R07430, EC 1.14.13.-). Catalysed by steroid 22S-hydroxylase: DWF4.
- Cathasterone <=> Teasterone. Cathasterone + Oxygen + Reduced acceptor <=> Teasterone + H2O + Acceptor (R07431, EC 1.14.-.-). Catalysed by 3-epi-6-deoxocathasterone 23-monooxygenase: ROT3; 3-epi-6-deoxocathasterone 23-monooxygenase: CYP90D1.
- Castasterone <=> Brassinolide. Castasterone + [Reduced NADPH---hemoprotein reductase] + Oxygen <=> Brassinolide + [Oxidized NADPH---hemoprotein reductase] + 2 H2O (R07471, EC 1.14.14.180). Catalysed by brassinosteroid 6-oxygenase / brassinolide synthase: BR6OX2.
- trans,trans-Farnesyl diphosphate <=> ditrans,polycis-Polyprenyl diphosphate. trans,trans-Farnesyl diphosphate + n Isopentenyl diphosphate <=> ditrans,polycis-Polyprenyl diphosphate + n Diphosphate (R05556, EC 2.5.1.87). Catalysed by ditrans,polycis-polyprenyl diphosphate synthase: LEW1 (AT1G11755), cPT1 (AT2G17570), AT2G23400, CPT (AT2G23410), cPT4 (AT5G58770), cPT5 (AT5G58780), cPT6 (AT5G58782), AT5G58784, cPT8 (AT5G60500), cPT9 (AT5G60510).
- trans,trans-Farnesyl diphosphate <=> beta-Caryophyllene. trans,trans-Farnesyl diphosphate <=> beta-Caryophyllene + Diphosphate (R08541, EC 4.2.3.57). Catalysed by alpha-humulene/beta-caryophyllene synthase: TPS21 (AT5G23960).
- trans,trans-Farnesyl diphosphate <=> S-Farnesyl protein. trans,trans-Farnesyl diphosphate + Protein-cysteine <=> S-Farnesyl protein + Diphosphate (R09844, EC 2.5.1.58). Catalysed by protein farnesyltransferase subunit beta: ERA1 (AT5G40280); protein farnesyltransferase/geranylgeranyltransferase type-1 subunit alpha: FTA (AT3G59380).
- S-Farnesyl protein <=> Protein C-terminal S-farnesyl-L-cysteine. S-Farnesyl protein + H2O <=> Protein C-terminal S-farnesyl-L-cysteine + Peptide (R09845, EC 3.4.24.84). Catalysed by STE24 endopeptidase: ATSTE24 (AT4G01320); intramembrane prenyl-peptidase: FACE2 (AT2G36305).
- Protein C-terminal S-farnesyl-L-cysteine <=> Protein C-terminal S-farnesyl-L-cysteine methyl ester. S-Adenosyl-L-methionine + Protein C-terminal S-farnesyl-L-cysteine <=> S-Adenosyl-L-homocysteine + Protein C-terminal S-farnesyl-L-cysteine methyl ester (R04496, EC 2.1.1.100). Catalysed by protein-S-isoprenylcysteine O-methyltransferase: ATSTE14B (AT5G08335), STE14A (AT5G23320).
- Farnesylcysteine <=> 2-trans,6-trans-Farnesal. Farnesylcysteine + Oxygen + H2O <=> 2-trans,6-trans-Farnesal + L-Cysteine + Hydrogen peroxide (R09562, EC 1.8.3.5, 1.8.3.6). Catalysed by prenylcysteine oxidase / farnesylcysteine lyase: FCLY (AT5G63910).
- Protein C-terminal S-farnesyl-L-cysteine <=> Protein C-terminal S-farnesyl-L-cysteine methyl ester. Protein C-terminal S-farnesyl-L-cysteine + Methanol <=> Protein C-terminal S-farnesyl-L-cysteine methyl ester + H2O (R09846, EC 3.1.1.-). Catalysed by prenylcysteine alpha-carboxyl methylesterase: ICME-LIKE1 (AT1G26120), ICME-LIKE2 (AT3G02410), PCME (AT5G15860).
- Lanosterol <=> 4,4-Dimethyl-5alpha-cholesta-8,14,24-trien-3beta-ol. Lanosterol + 6 Reduced ferredoxin + 6 H+ + 3 Oxygen <=> 4,4-Dimethyl-5alpha-cholesta-8,14,24-trien-3beta-ol + Formate + 6 Oxidized ferredoxin + 4 H2O (R12323, EC 1.14.15.36). Catalysed by sterol 14alpha-demethylase: CYP51G1.
- Zymosterol <=> 5alpha-Cholest-8-en-3beta-ol. Zymosterol + NADPH + H+ <=> 5alpha-Cholest-8-en-3beta-ol + NADP+ (R07498, EC 1.3.1.72). Catalysed by Delta24-sterol reductase: DWF1.
- Acyl-carrier protein + Malonyl-CoA <=> Malonyl-[acyl-carrier protein]. Malonyl-CoA + Acyl-carrier protein <=> CoA + Malonyl-[acyl-carrier protein] (R01626, EC 2.3.1.39). Catalysed by [acyl-carrier-protein] S-malonyltransferase: EMB3147 (AT2G30200).
- Acetyl-CoA + Oxaloacetate <=> Citrate. ATP + Citrate + CoA <=> ADP + Orthophosphate + Acetyl-CoA + Oxaloacetate (R00352, EC 2.3.3.8). Catalysed by ATP citrate (pro-S)-lyase: ACLA-3 (AT1G09430), ACLA-1 (AT1G10670), ACLA-2 (AT1G60810), ACLB-1 (AT3G06650), ACLB-2 (AT5G49460).
- Acetyl-CoA <=> Malonyl-CoA. ATP + Acetyl-CoA + HCO3- <=> ADP + Orthophosphate + Malonyl-CoA (R00742, EC 6.4.1.2). Catalysed by acetyl-CoA carboxylase, biotin carboxylase subunit: CAC2 (AT5G35360); acetyl-CoA carboxylase carboxyl transferase subunit alpha: CAC3 (AT2G38040); acetyl-CoA carboxylase carboxyl transferase subunit beta: accD (ArthCp031); acetyl-CoA carboxylase biotin carboxyl carrier protein: BCCP2 (AT5G15530), CAC1 (AT5G16390); acetyl-CoA carboxylase / biotin carboxylase 1: ACC1 (AT1G36160), ACC2 (AT1G36180).
- Acetaldehyde <=> Acetate. Acetaldehyde + NAD+ + H2O <=> Acetate + NADH + H+ (R00710, EC 1.2.1.3). Catalysed by aldehyde dehydrogenase (NAD+): ALDH2B7 (AT1G23800), ALDH3H1 (AT1G44170), ALDH2B4 (AT3G48000), ALDH22A1 (AT3G66658), ALDH3I1 (AT4G34240), ALDH3F1 (AT4G36250); aldehyde dehydrogenase family 7 member A1: ALDH7B4 (AT1G54100).
- Acetate <=> Acetyl-CoA. ATP + Acetate + CoA <=> AMP + Diphosphate + Acetyl-CoA (R00235, EC 6.2.1.1). Catalysed by acetyl-CoA synthetase: ACS (AT5G36880); acetate/butyrate---CoA ligase: AAE7 (AT3G16910).
- Propanoyl-CoA + Acetyl-CoA <=> 2-Methylacetoacetyl-CoA. Propanoyl-CoA + Acetyl-CoA <=> CoA + 2-Methylacetoacetyl-CoA (R00927, EC 2.3.1.16). Catalysed by acetyl-CoA acyltransferase 1: PKT4, PKT3, KAT5.
- cis-beta-D-Glucosyl-2-hydroxycinnamate <=> cis-2-Hydroxycinnamate. cis-beta-D-Glucosyl-2-hydroxycinnamate + H2O <=> cis-2-Hydroxycinnamate + D-Glucose (R04998, EC 3.2.1.21). Catalysed by beta-glucosidase: BGLU11 (AT1G02850), BGLU40 (AT1G26560), BGLU1 (AT1G45191), BGLU4 (AT1G60090), BGLU5 (AT1G60260), BGLU6 (AT1G60270), BGLU21 (AT1G66270), BGLU22 (AT1G66280), ATA27 (AT1G75940), BGLU14 (AT2G25630), BGLU33 (AT2G32860), BGLU15 (AT2G44450), BGLU28 (AT2G44460), BGLU29 (AT2G44470), BGLU17 (AT2G44480), PEN2 (AT2G44490), BGLU25 (AT3G03640), PYK10 (AT3G09260), BGLU19 (AT3G21370), AT3G47050, BGLU27 (AT3G60120), BGLU16 (AT3G60130), DIN2 (AT3G60140), BGLU7 (AT3G62740), BGLU8 (AT3G62750), BGLU3 (AT4G22100), BGLU9 (AT4G27820), BGLU10 (AT4G27830), BGLU2 (AT5G16580), BGLU31 (AT5G24540), BGLU32 (AT5G24550), BGLU24 (AT5G28510), BGLU42 (AT5G36890), BGLU12 (AT5G42260), BGLU13 (AT5G44640), BGLU41 (AT5G54570); beta-glucosidase: AT3G47000, AT3G47010, AT3G47040, AT5G04885, AT5G20940, AT5G20950; beta-glucosidase: BGLU45 (AT1G61810), BGLU46 (AT1G61820), BGLU43 (AT3G18070), BGLU44 (AT3G18080), BGLU47 (AT4G21760).
- trans-Cinnamate <=> Cinnamoyl-CoA. ATP + trans-Cinnamate + CoA <=> AMP + Diphosphate + Cinnamoyl-CoA (R02255, EC 6.2.1.12). Catalysed by 4-coumarate--CoA ligase: 4CL1, ACOS5, 4CL3, 4CL5, 4CL2, AT4G05160, AT4G19010, AT5G63380.
- Cinnamoyl-CoA <=> p-Coumaroyl-CoA. Cinnamoyl-CoA + [Reduced NADPH---hemoprotein reductase] + Oxygen <=> p-Coumaroyl-CoA + [Oxidized NADPH---hemoprotein reductase] + H2O (R08815, EC 1.14.14.91). Catalysed by trans-cinnamate 4-monooxygenase: C4H.
- Agmatine + p-Coumaroyl-CoA <=> p-Coumaroylagmatine. p-Coumaroyl-CoA + Agmatine <=> p-Coumaroylagmatine + CoA (R01617, EC 2.3.1.64). Catalysed by agmatine coumaroyltransferase: AACT1 (AT5G61160).
- p-Coumaroyl-CoA <=> p-Coumaroyl quinic acid. p-Coumaroyl-CoA + Quinate <=> CoA + p-Coumaroyl quinic acid (R07432, EC 2.3.1.133). Catalysed by shikimate O-hydroxycinnamoyltransferase: SHT, HCT, AT5G57840.
- p-Coumaroyl quinic acid <=> Chlorogenate. p-Coumaroyl quinic acid + [Reduced NADPH---hemoprotein reductase] + Oxygen <=> Chlorogenate + [Oxidized NADPH---hemoprotein reductase] + H2O (R04342, EC 1.14.14.96). Catalysed by 5-O-(4-coumaroyl)-D-quinate 3'-monooxygenase: CYP98A3.
- Caffeoyl-CoA <=> Chlorogenate. Caffeoyl-CoA + Quinate <=> CoA + Chlorogenate (R01945, EC 2.3.1.133). Catalysed by shikimate O-hydroxycinnamoyltransferase: SHT, HCT, AT5G57840.
- Caffeoyl-CoA <=> Eriodictyol chalcone. Caffeoyl-CoA + 3 Malonyl-CoA <=> Eriodictyol chalcone + 4 CoA + 3 CO2 (R07988, EC 2.3.1.74). Catalysed by chalcone synthase: TT4.
- N1,N5,N10-Tricoumaroyl spermidine <=> N1,N5,N10-Tricaffeoyl spermidine (R08984, EC 1.14.13.-). Catalysed by cytochrome P450 family 98 subfamily A8: CYP98A8 (AT1G74540); cytochrome P450 family 98 subfamily A9: CYP98A9 (AT1G74550).
- N1,N5,N10-Triferuloyl spermidine <=> N1,N5,N10-Tri(hydroxyferuloyl) spermidine (R08986, EC 1.14.13.-). Catalysed by cytochrome P450 family 98 subfamily A8: CYP98A8.
- N1,N5,N10-Tri(hydroxyferuloyl) spermidine <=> N1,N5-Di(hydroxyferuloyl)-N10-sinapoyl spermidine. N1,N5,N10-Tri(hydroxyferuloyl) spermidine + S-Adenosyl-L-methionine <=> N1,N5-Di(hydroxyferuloyl)-N10-sinapoyl spermidine + S-Adenosyl-L-homocysteine (R08987, EC 2.1.1.-). Catalysed by putative caffeoyl-CoA 3-O-methyltransferase: TSM1 (AT1G67990).
- Very-long-chain acyl-CoA + Malonyl-CoA <=> Very-long-chain 3-oxoacyl-CoA. Very-long-chain acyl-CoA + Malonyl-CoA <=> Very-long-chain 3-oxoacyl-CoA + CO2 + CoA (R10825, EC 2.3.1.199). Catalysed by 3-ketoacyl-CoA synthase: KCS1 (AT1G01120), KCS2 (AT1G04220), KCS3 (AT1G07720), KCS4 (AT1G19440), KCS5 (AT1G25450), KCS6 (AT1G68530), KCS7 (AT1G71160), KCS8 (AT2G15090), KCS9 (AT2G16280), KCS10 (AT2G26250), KCS11 (AT2G26640), KCS12 (AT2G28630), KCS13 (AT2G46720), KCS14 (AT3G10280), KCS15 (AT3G52160), KCS16 (AT4G34250), KCS17 (AT4G34510), KCS18 (AT4G34520), KCS19 (AT5G04530), KCS20 (AT5G43760), KCS21 (AT5G49070).
- Malonyl-CoA <=> Dodecanoyl-[acyl-carrier protein]. Malonyl-CoA + Acetyl-CoA <=> Dodecanoyl-[acyl-carrier protein] (R11671). Catalysed by 3-oxoacyl-[acyl-carrier protein] reductase: AT1G24360, AT3G03980, AT3G04000, AT4G13180, AT5G18210; enoyl-[acyl-carrier protein] reductase I: MOD1 (AT2G05990); [acyl-carrier-protein] S-malonyltransferase: EMB3147.
- 4-Hydroxybenzoate + all-trans-Nonaprenyl diphosphate <=> 3-Nonaprenyl-4-hydroxybenzoate. all-trans-Nonaprenyl diphosphate + 4-Hydroxybenzoate <=> Diphosphate + 3-Nonaprenyl-4-hydroxybenzoate (R07273, EC 2.5.1.39). Catalysed by 4-hydroxybenzoate polyprenyltransferase: PPT1.
- (9Z,12Z,15Z)-Octadecatrienoic acid <=> 9(S)-HPOT. (9Z,12Z,15Z)-Octadecatrienoic acid + Oxygen <=> 9(S)-HPOT (R07864, EC 1.13.11.12). Catalysed by lipoxygenase: LOX3, LOX6, LOX4, LOX2.
- 9(S)-HPOT <=> 9,10-EOT. 9(S)-HPOT <=> 9,10-EOT + H2O (R07865, EC 4.2.1.92). Catalysed by hydroperoxide dehydratase: AOS.
- (9Z,12Z,15Z)-Octadecatrienoic acid <=> 2(R)-HPOT. (9Z,12Z,15Z)-Octadecatrienoic acid + Oxygen <=> 2(R)-HPOT (R12775, EC 1.13.11.92). Catalysed by fatty acid alpha-dioxygenase: ALPHA_DOX2 (AT1G73680), DOX1 (AT3G01420).
- 3-Hexenal <=> 3-Hexenol. 3-Hexenal + NADH + H+ <=> 3-Hexenol + NAD+ (R10783, EC 1.1.1.1). Catalysed by alcohol dehydrogenase class-P: AT1G32780, AT1G64710, ADH1 (AT1G77120), AT5G24760.
- 3-Hexenol <=> (3Z)-Hex-3-en-1-yl acetate. Acetyl-CoA + 3-Hexenol <=> (3Z)-Hex-3-en-1-yl acetate + CoA (R09631, EC 2.3.1.195). Catalysed by (Z)-3-hexen-1-ol acetyltransferase: CHAT (AT3G03480).
- L-Phenylalanine <=> (E)-Phenylacetaldoxime. L-Phenylalanine + 2 Oxygen + 2 [Reduced NADPH---hemoprotein reductase] <=> (E)-Phenylacetaldoxime + 2 [Oxidized NADPH---hemoprotein reductase] + CO2 + 3 H2O (R09578, EC 1.14.14.40). Catalysed by phenylalanine N-monooxygenase: CYP79A2 (AT5G05260), CYP79A3P (AT5G35917).
- Mandelonitrile <=> Hydrogen cyanide. Mandelonitrile <=> Hydrogen cyanide + Benzaldehyde (R01767, EC 4.1.2.10). Catalysed by (R)-mandelonitrile lyase: AT1G73050; (R)-mandelonitrile lyase: MES5 (AT5G10300).
- L-Cysteine + Hydrogen cyanide <=> 3-Cyano-L-alanine. L-Cysteine + Hydrogen cyanide <=> Hydrogen sulfide + 3-Cyano-L-alanine (R03524, EC 4.4.1.9). Catalysed by L-3-cyanoalanine synthase/ cysteine synthase: CYSC1.
- 3-Cyano-L-alanine <=> L-Aspartate. 3-Cyano-L-alanine + 2 H2O <=> L-Aspartate + Ammonia (R00486, EC 3.5.5.4). Catalysed by beta-cyano-L-alanine hydratase/nitrilase: NIT4 (AT5G22300).
- L-Aspartate <=> Oxaloacetate. L-Aspartate + 2-Oxoglutarate <=> Oxaloacetate + L-Glutamate (R00355, EC 2.6.1.1). Catalysed by aspartate aminotransferase, chloroplastic: ASP5; aspartate aminotransferase, cytoplasmic: ASP4, ASP3, ASP2; aspartate aminotransferase, mitochondrial: ASP1.
- Oxaloacetate <=> Phosphoenolpyruvate. ATP + Oxaloacetate <=> ADP + Phosphoenolpyruvate + CO2 (R00341, EC 4.1.1.49). Catalysed by phosphoenolpyruvate carboxykinase (ATP): PCK1 (AT4G37870), PCK2 (AT5G65690).
